One subsystem of SRR9206339.asm1 (Gibbons-Lab/2021_microbiome_course_data), a genome-scale metabolic model of an organism or community that the file does not name: 14 reactions and 15 genes.
The model file names no subsystems; reactions are grouped by the subsystem or pathway that their identifiers have in BiGG, VMH, KEGG or MetaCyc, so a group may be only a fragment of its pathway.

1. 4-hydroxy-L-threonine aldolase
   4-Hydroxy-L-threonine <=> Glycolaldehyde + Glycine  (cytosol)

2. Glycine hydroxymethyltransferase, reversible, EC 2.1.2.1
   L-Serine + 5,6,7,8-Tetrahydrofolate <=> Glycine + H2O + 5,10-Methylenetetrahydrofolate  (cytosol)
   Genes: k141_36_58

3. Glycine C-acetyltransferase, EC 2.3.1.29, 2.3.1.37
   Acetyl-CoA + Glycine <=> L-2-Amino-3-oxobutanoate + CoA  (cytosol)
   Genes: k141_31_69

4. (S)-alpha-hydroxyglutarate dehydrogenase, EC 1.1.1.272, 1.1.1.399
   (S)-2-Hydroxyglutarate + NAD+ <=> 2-Oxoglutarate + H+ + NADH  (cytosol)
   Genes: k141_2_149

5. D-serine dehydrogenase
   NADP+ + D-Serine <=> 2-Aminomalonate semialdehyde + H+ + NADPH  (cytosol)
   Genes: k141_62_165

6. L-serine dehydrogenase, EC 1.1.1.276
   NADP+ + L-Serine <=> 2-Aminomalonate semialdehyde + H+ + NADPH  (cytosol)
   Genes: k141_62_165

7. Homoserine dehydrogenase  NADH   irreversible, EC 1.1.1.3
   L-Aspartate 4-semialdehyde + H+ + NADH => L-Homoserine + NAD+  (cytosol)
   Genes: k141_57_125

8. Phosphoglycerate dehydrogenase, EC 1.1.1.95
   3-Phospho-D-glycerate + NAD+ => 3-Phosphohydroxypyruvate + H+ + NADH  (cytosol)
   Genes: k141_2_149 or k141_34_55 or k141_57_136 or k141_57_94

9. Phosphoserine transaminase, EC 2.6.1.52
   3-Phosphohydroxypyruvate + L-Glutamate => 2-Oxoglutarate + O-Phospho-L-serine  (cytosol)
   Genes: k141_57_93

10. Phosphoserine phosphatase (L-serine), EC 3.1.3.3
   H2O + O-Phospho-L-serine => Phosphate + L-Serine  (cytosol)
   Genes: k141_57_35

11. L-serine deaminase, EC 4.3.1.15, 4.3.1.17, 4.3.1.19
   L-Serine => Ammonium + Pyruvate  (cytosol)
   Genes: k141_2_126 or k141_55_5

12. Phospho-L-serine phosphatase (periplasmic), EC 3.1.3.3
   H2O + O-Phospho-L-serine => Phosphate + L-Serine  (periplasm)
   Genes: k141_45_29

13. D-serine deaminase, EC 4.3.1.18
   D-Serine => Ammonium + Pyruvate  (cytosol)
   Genes: k141_2_126

14. L-threonine dehydrogenase, EC 1.1.1.103
   NAD+ + L-Threonine => L-2-Amino-3-oxobutanoate + H+ + NADH  (cytosol)
   Genes: k141_43_27 or k141_44_244

Subsystem: Glycine and Serine Metabolism